One subsystem of Scybalousia_sp900543675_corn_gapFilled_adapted (ParkinsonLab/Chicken_microbiome), a genome-scale metabolic model of an organism or community that the file does not name: 9 reactions and 3 genes.
The model file names no subsystems; reactions are grouped by the subsystem or pathway that their identifiers have in BiGG, VMH, KEGG or MetaCyc, so a group may be only a fragment of its pathway.

- Glucose-1-phosphate <=> D-glucose-6-phosphate in the cytosol. alpha-D-Glucose 1-phosphate 1,6-phosphomutase (EC 5.4.2.2, 2.7.5.1), encoded by k141_424_2104_773. KEGG R08639; MetaNetX MNXR102548.
- D-glucose-6-phosphate <=> D-fructose-6-phosphate in the cytosol. D-glucose-6-phosphate aldose-ketose-isomerase (EC 5.3.1.9), encoded by k141_747_4523_3357. KEGG R00771; MetaNetX MNXR106678.
- beta-D-Glucose 6-phosphate <=> D-fructose-6-phosphate in the cytosol. beta-D-Glucose 6-phosphate ketol-isomerase (EC 5.3.1.9), encoded by k141_747_4523_3357.
- D-glucose-6-phosphate <=> beta-D-Glucose 6-phosphate in the cytosol. alpha-D-Glucose 6-phosphate ketol-isomerase (EC 5.3.1.9), encoded by k141_747_4523_3357.
- Glucose-1-phosphate <=> beta-D-Glucose 6-phosphate in the cytosol. alpha-D-glucose 1,6-phosphomutase (EC 5.4.2.2, 2.7.5.1), encoded by k141_424_2104_773.
- Ribose 1-phosphate <=> ribose-5-phosphate in the cytosol. D-Ribose 1,5-phosphomutase (EC 5.4.2.7, 2.7.5.6), encoded by k141_424_2104_773 or k141_762_9758_8586. MetaNetX MNXR106810.
- alpha-D-Hexose 1-phosphate <=> alpha-D-Hexose 6-phosphate in the cytosol. alpha-D-Hexose 1-phosphate 1,6-phosphomutase (EC 5.4.2.2, 2.7.5.1), encoded by k141_424_2104_773. KEGG R03319; MetaNetX MNXR108091.
- Ribose 1-phosphate <=> alpha-D-Ribose 5-phosphate in the cytosol. D-Ribose 1,5-phosphomutase (EC 5.4.2.7, 2.7.5.6), encoded by k141_424_2104_773 or k141_762_9758_8586.
- 6-O-phosphonato-alpha-D-glucopyranose <=> 6-O-phosphonato-beta-D-fructofuranose in the cytosol. alpha-D-Glucose 6-phosphate ketol-isomerase (EC 5.3.1.9), encoded by k141_747_4523_3357.

Subsystem: sucrose degradation II (sucrose synthase)